One subsystem of PR_RA_Cellulose (itsamit/BovineGut), a genome-scale metabolic model of an organism or community that the file does not name: 4 reactions and 8 genes.
The model file names no subsystems; reactions are grouped by the subsystem or pathway that their identifiers have in BiGG, VMH, KEGG or MetaCyc, so a group may be only a fragment of its pathway.

1. acyl coenzyme A ligase, EC 6.2.1.3
   ATP + CoA + ocdca → PPi + AMP + H+ + strcoa  (c0ra)
   Genes: fig|6666666.1104744.peg.3146 or fig|6666666.1104744.peg.1131 or fig|6666666.1104744.peg.945 or fig|6666666.1104744.peg.1270

2. acyl coenzyme A ligase, EC 6.2.1.3
   ATP + CoA + Myristic acid → PPi + AMP + H+ + Myristoyl-CoA  (c0ra)
   Genes: fig|6666666.1104744.peg.3146 or fig|6666666.1104744.peg.1270 or fig|6666666.1104744.peg.1131 or fig|6666666.1104744.peg.945

3. acyl coenzyme A ligase, EC 6.2.1.3
   ATP + CoA + ocdca → PPi + AMP + H+ + strcoa  (c0pr)
   Genes: fig|6666666.670881.peg.481 or fig|6666666.670881.peg.1372 or fig|6666666.670881.peg.2608 or fig|6666666.670881.peg.1371

4. acyl coenzyme A ligase, EC 6.2.1.3
   Myristic acid + ATP + CoA → PPi + AMP + H+ + Myristoyl-CoA  (c0pr)
   Genes: fig|6666666.670881.peg.2608 or fig|6666666.670881.peg.1371 or fig|6666666.670881.peg.1372 or fig|6666666.670881.peg.481

Subsystem: long-chain fatty acid activation